MegaModel for ASV10516 from 3 GCFs (ModelSEED/ProjectNotebooks): Amino Acid Metabolism
Organism: an organism or community that the file does not name
4 reactions and 6 genes.
The model file names no subsystems; reactions are grouped by the subsystem or pathway that their identifiers have in BiGG, VMH, KEGG or MetaCyc, so a group may be only a fragment of its pathway.

reaction | equation | compartment | EC | gene rule | PMID
2-Acetolactate pyruvate-lyase (carboxylating) | (S)-2-Acetolactate + Thiamine diphosphate <=> Hydroxy ethyl Thiamin diphosphate + Pyruvate | cytosol | 2.2.1.6 | CVAR_RS09370 and CVAR_RS09365 | -
Pyridoxine biosynthesis glutamine amidotransferase | Glyceraldehyde 3-phosphate + L-glutamine + D-ribulose 5-phosphate(2-) => L-glutamate + 3 H2O + H+ + phosphate + Pyridoxal 5-phosphate | cytosol | 2.4.2.- | CVAR_RS08170 or CVAR_RS08180 | -
ornithine transacetylase | N(2)-acetyl-L-ornithine + L-glutamate <=> N-acetyl-L-glutamate(2-) + Ornithine | cytosol | 2.3.1.35 | CVAR_RS06665 | -
1-pyrroline-5-carboxylate dehydrogenase | L-Glutamate 5-semialdehyde + H2O + NAD+ => L-glutamate + 2 H+ + NADH | cytosol | 1.5.1.12 | CVAR_RS00995 | -

Genes: CVAR_RS09370, CVAR_RS09365, CVAR_RS06665, CVAR_RS08170, CVAR_RS08180, CVAR_RS00995